One subsystem of 1507806.50 (emmamglass/Bacterial_Pathogens_GENRE_Database), a genome-scale metabolic model of Campylobacter fetus subsp. testudinum: 3 reactions and 5 genes.
The model file names no subsystems; reactions are grouped by the subsystem or pathway that their identifiers have in BiGG, VMH, KEGG or MetaCyc, so a group may be only a fragment of its pathway.
Identifiers like smul:SMUL_2590 are KEGG genes, often of other species, which seem to stand in for this genome's matching genes.

1. 2-Carboxy-2,5-dihydro-5-oxofuran-2-acetate lyase (decyclizing), EC 5.5.1.2
   4-Carboxymuconolactone → 3-Carboxy-cis,cis-muconate + H+  (cytosol)
   Genes: smul:SMUL_2590

2. 4-Carboxymuconolactone carboxy-lyase, EC 4.1.1.44
   H+ + 4-Carboxymuconolactone → 3-oxoadipate-enol-lactone + CO2  (cytosol)
   Genes: hhm:BN341_12140 or camp:CFT03427_1734

3. 4-oxalocrotonate tautomerase, EC 5.3.2.-, 5.3.2.6
   2-Hydroxymuconate ⇌ 4-Oxalocrotonate  (cytosol)
   Genes: camp:CFT03427_1435 or camp:CFT03427_0316

Subsystem: Benzoate degradation